One subsystem of modelKMX_BGL (edkerk/pcSecYeastSpecies), a genome-scale metabolic model of an organism or community that the file does not name: 21465 reactions and 269 genes (part 86 of 97).
The model file names no subsystems; reactions are grouped by the subsystem or pathway that their identifiers have in BiGG, VMH, KEGG or MetaCyc, so a group may be only a fragment of its pathway.

18137. diffusion: alpha-D-glucose [e]<=>[c]
   alpha-D-glucose [extracellular] => alpha-D-glucose [cytoplasm]
   Genes: KLMA_20402

18138. diffusion: alpha-D-glucose [e]<=>[c]
   alpha-D-glucose [cytoplasm] => alpha-D-glucose [extracellular]
   Genes: KLMA_20402

18139. diffusion: alpha-D-glucose [e]<=>[c]
   alpha-D-glucose [extracellular] => alpha-D-glucose [cytoplasm]
   Genes: KLMA_20580

18140. diffusion: alpha-D-glucose [e]<=>[c]
   alpha-D-glucose [cytoplasm] => alpha-D-glucose [extracellular]
   Genes: KLMA_20580

18141. diffusion: alpha-D-glucose [e]<=>[c]
   alpha-D-glucose [extracellular] => alpha-D-glucose [cytoplasm]
   Genes: KLMA_70050

18142. diffusion: alpha-D-glucose [e]<=>[c]
   alpha-D-glucose [cytoplasm] => alpha-D-glucose [extracellular]
   Genes: KLMA_70050

18143. diffusion: alpha-D-glucose [e]<=>[c]
   alpha-D-glucose [extracellular] => alpha-D-glucose [cytoplasm]
   Genes: KLMA_20830

18144. diffusion: alpha-D-glucose [e]<=>[c]
   alpha-D-glucose [cytoplasm] => alpha-D-glucose [extracellular]
   Genes: KLMA_20830

18145. diffusion: alpha-D-glucose [e]<=>[c]
   alpha-D-glucose [extracellular] => alpha-D-glucose [cytoplasm]
   Genes: KLMA_30010

18146. diffusion: alpha-D-glucose [e]<=>[c]
   alpha-D-glucose [cytoplasm] => alpha-D-glucose [extracellular]
   Genes: KLMA_30010

18147. diffusion: alpha-D-glucose [e]<=>[c]
   alpha-D-glucose [extracellular] => alpha-D-glucose [cytoplasm]
   Genes: KLMA_30728

18148. diffusion: alpha-D-glucose [e]<=>[c]
   alpha-D-glucose [cytoplasm] => alpha-D-glucose [extracellular]
   Genes: KLMA_30728

18149. diffusion: alpha-D-glucose [e]<=>[c]
   alpha-D-glucose [extracellular] => alpha-D-glucose [cytoplasm]
   Genes: KLMA_80005

18150. diffusion: alpha-D-glucose [e]<=>[c]
   alpha-D-glucose [cytoplasm] => alpha-D-glucose [extracellular]
   Genes: KLMA_80005

18151. diffusion: alpha-D-glucose [e]<=>[c]
   alpha-D-glucose [extracellular] => alpha-D-glucose [cytoplasm]
   Genes: KLMA_20638

18152. diffusion: alpha-D-glucose [e]<=>[c]
   alpha-D-glucose [cytoplasm] => alpha-D-glucose [extracellular]
   Genes: KLMA_20638

18153. diffusion: alpha-D-glucose [e]<=>[c]
   alpha-D-glucose [extracellular] => alpha-D-glucose [cytoplasm]
   Genes: KLMA_50363

18154. diffusion: alpha-D-glucose [e]<=>[c]
   alpha-D-glucose [cytoplasm] => alpha-D-glucose [extracellular]
   Genes: KLMA_50363

18155. diffusion: alpha-D-glucose [e]<=>[c]
   alpha-D-glucose [extracellular] => alpha-D-glucose [cytoplasm]
   Genes: KLMA_10545

18156. diffusion: alpha-D-glucose [e]<=>[c]
   alpha-D-glucose [cytoplasm] => alpha-D-glucose [extracellular]
   Genes: KLMA_10545

18157. diffusion: alpha-D-glucose [e]<=>[c]
   alpha-D-glucose [extracellular] => alpha-D-glucose [cytoplasm]
   Genes: KLMA_50364

18158. diffusion: alpha-D-glucose [e]<=>[c]
   alpha-D-glucose [cytoplasm] => alpha-D-glucose [extracellular]
   Genes: KLMA_50364

18159. diffusion: alpha-D-glucose [e]<=>[c]
   alpha-D-glucose [extracellular] => alpha-D-glucose [cytoplasm]
   Genes: KLMA_60507

18160. diffusion: alpha-D-glucose [e]<=>[c]
   alpha-D-glucose [cytoplasm] => alpha-D-glucose [extracellular]
   Genes: KLMA_60507

18161. diffusion: alpha-D-glucose [e]<=>[c]
   alpha-D-glucose [extracellular] => alpha-D-glucose [cytoplasm]
   Genes: KLMA_30607

18162. diffusion: alpha-D-glucose [e]<=>[c]
   alpha-D-glucose [cytoplasm] => alpha-D-glucose [extracellular]
   Genes: KLMA_30607

18163. diffusion: alpha-D-glucose [e]<=>[c]
   alpha-D-glucose [extracellular] => alpha-D-glucose [cytoplasm]
   Genes: KLMA_60180

18164. diffusion: alpha-D-glucose [e]<=>[c]
   alpha-D-glucose [cytoplasm] => alpha-D-glucose [extracellular]
   Genes: KLMA_60180

18165. diffusion: alpha-D-glucose [e]<=>[c]
   alpha-D-glucose [extracellular] => alpha-D-glucose [cytoplasm]
   Genes: KLMA_40096

18166. diffusion: alpha-D-glucose [e]<=>[c]
   alpha-D-glucose [cytoplasm] => alpha-D-glucose [extracellular]
   Genes: KLMA_40096

18167. diffusion: alpha-D-glucose [e]<=>[c]
   alpha-D-glucose [extracellular] => alpha-D-glucose [cytoplasm]
   Genes: KLMA_20544

18168. diffusion: alpha-D-glucose [e]<=>[c]
   alpha-D-glucose [cytoplasm] => alpha-D-glucose [extracellular]
   Genes: KLMA_20544

18169. diffusion: alpha-D-glucose [e]<=>[c]
   alpha-D-glucose [extracellular] => alpha-D-glucose [cytoplasm]
   Genes: KLMA_70145

18170. diffusion: alpha-D-glucose [e]<=>[c]
   alpha-D-glucose [cytoplasm] => alpha-D-glucose [extracellular]
   Genes: KLMA_70145

18171. diffusion: alpha-D-glucose [e]<=>[c]
   alpha-D-glucose [extracellular] => alpha-D-glucose [cytoplasm]
   Genes: KLMA_80101

18172. diffusion: alpha-D-glucose [e]<=>[c]
   alpha-D-glucose [cytoplasm] => alpha-D-glucose [extracellular]
   Genes: KLMA_80101

18173. diffusion: alpha-D-glucose [e]<=>[c]
   alpha-D-glucose [extracellular] => alpha-D-glucose [cytoplasm]
   Genes: KLMA_10546

18174. diffusion: alpha-D-glucose [e]<=>[c]
   alpha-D-glucose [cytoplasm] => alpha-D-glucose [extracellular]
   Genes: KLMA_10546

18175. diffusion: alpha-D-glucose [e]<=>[c]
   alpha-D-glucose [extracellular] => alpha-D-glucose [cytoplasm]
   Genes: KLMA_10547

18176. diffusion: alpha-D-glucose [e]<=>[c]
   alpha-D-glucose [cytoplasm] => alpha-D-glucose [extracellular]
   Genes: KLMA_10547

18177. diffusion: alpha-D-glucose [e]<=>[c]
   alpha-D-glucose [extracellular] => alpha-D-glucose [cytoplasm]
   Genes: KLMA_50032

18178. diffusion: alpha-D-glucose [e]<=>[c]
   alpha-D-glucose [cytoplasm] => alpha-D-glucose [extracellular]
   Genes: KLMA_50032

18179. diffusion: alpha-D-glucose [e]<=>[c]
   alpha-D-glucose [extracellular] => alpha-D-glucose [cytoplasm]
   Genes: KLMA_80389

18180. diffusion: alpha-D-glucose [e]<=>[c]
   alpha-D-glucose [cytoplasm] => alpha-D-glucose [extracellular]
   Genes: KLMA_80389

18181. diffusion: alpha-D-glucose [e]<=>[c]
   alpha-D-glucose [extracellular] => alpha-D-glucose [cytoplasm]
   Genes: KLMA_70003

18182. diffusion: alpha-D-glucose [e]<=>[c]
   alpha-D-glucose [cytoplasm] => alpha-D-glucose [extracellular]
   Genes: KLMA_70003

18183. diffusion: alpha-D-glucose [e]<=>[c]
   alpha-D-glucose [extracellular] => alpha-D-glucose [cytoplasm]
   Genes: KLMA_80273

18184. diffusion: alpha-D-glucose [e]<=>[c]
   alpha-D-glucose [cytoplasm] => alpha-D-glucose [extracellular]
   Genes: KLMA_80273

18185. diffusion: alpha-D-glucose [e]<=>[c]
   alpha-D-glucose [extracellular] => alpha-D-glucose [cytoplasm]
   Genes: KLMA_50360

18186. diffusion: alpha-D-glucose [e]<=>[c]
   alpha-D-glucose [cytoplasm] => alpha-D-glucose [extracellular]
   Genes: KLMA_50360

18187. diffusion: alpha-D-glucose [e]<=>[c]
   alpha-D-glucose [extracellular] => alpha-D-glucose [cytoplasm]
   Genes: KLMA_50361

18188. diffusion: alpha-D-glucose [e]<=>[c]
   alpha-D-glucose [cytoplasm] => alpha-D-glucose [extracellular]
   Genes: KLMA_50361

18189. symport: beta-D-fructose, H+ [e]<=>[c]
   beta-D-fructose [extracellular] + H+ [extracellular] => H+ [cytoplasm] + beta-D-fructose [cytoplasm]
   Genes: KLMA_50362

18190. symport: beta-D-fructose, H+ [e]<=>[c]
   H+ [cytoplasm] + beta-D-fructose [cytoplasm] => beta-D-fructose [extracellular] + H+ [extracellular]
   Genes: KLMA_50362

18191. symport: beta-D-fructose, H+ [e]<=>[c]
   beta-D-fructose [extracellular] + H+ [extracellular] => H+ [cytoplasm] + beta-D-fructose [cytoplasm]
   Genes: KLMA_20402

18192. symport: beta-D-fructose, H+ [e]<=>[c]
   H+ [cytoplasm] + beta-D-fructose [cytoplasm] => beta-D-fructose [extracellular] + H+ [extracellular]
   Genes: KLMA_20402

18193. symport: beta-D-fructose, H+ [e]<=>[c]
   beta-D-fructose [extracellular] + H+ [extracellular] => H+ [cytoplasm] + beta-D-fructose [cytoplasm]
   Genes: KLMA_20580

18194. symport: beta-D-fructose, H+ [e]<=>[c]
   H+ [cytoplasm] + beta-D-fructose [cytoplasm] => beta-D-fructose [extracellular] + H+ [extracellular]
   Genes: KLMA_20580

18195. symport: beta-D-fructose, H+ [e]<=>[c]
   beta-D-fructose [extracellular] + H+ [extracellular] => H+ [cytoplasm] + beta-D-fructose [cytoplasm]
   Genes: KLMA_70050

18196. symport: beta-D-fructose, H+ [e]<=>[c]
   H+ [cytoplasm] + beta-D-fructose [cytoplasm] => beta-D-fructose [extracellular] + H+ [extracellular]
   Genes: KLMA_70050

18197. symport: beta-D-fructose, H+ [e]<=>[c]
   beta-D-fructose [extracellular] + H+ [extracellular] => H+ [cytoplasm] + beta-D-fructose [cytoplasm]
   Genes: KLMA_20830

18198. symport: beta-D-fructose, H+ [e]<=>[c]
   H+ [cytoplasm] + beta-D-fructose [cytoplasm] => beta-D-fructose [extracellular] + H+ [extracellular]
   Genes: KLMA_20830

18199. symport: beta-D-fructose, H+ [e]<=>[c]
   beta-D-fructose [extracellular] + H+ [extracellular] => H+ [cytoplasm] + beta-D-fructose [cytoplasm]
   Genes: KLMA_30010

18200. symport: beta-D-fructose, H+ [e]<=>[c]
   H+ [cytoplasm] + beta-D-fructose [cytoplasm] => beta-D-fructose [extracellular] + H+ [extracellular]
   Genes: KLMA_30010

18201. symport: beta-D-fructose, H+ [e]<=>[c]
   beta-D-fructose [extracellular] + H+ [extracellular] => H+ [cytoplasm] + beta-D-fructose [cytoplasm]
   Genes: KLMA_30728

18202. symport: beta-D-fructose, H+ [e]<=>[c]
   H+ [cytoplasm] + beta-D-fructose [cytoplasm] => beta-D-fructose [extracellular] + H+ [extracellular]
   Genes: KLMA_30728

18203. symport: beta-D-fructose, H+ [e]<=>[c]
   beta-D-fructose [extracellular] + H+ [extracellular] => H+ [cytoplasm] + beta-D-fructose [cytoplasm]
   Genes: KLMA_80005

18204. symport: beta-D-fructose, H+ [e]<=>[c]
   H+ [cytoplasm] + beta-D-fructose [cytoplasm] => beta-D-fructose [extracellular] + H+ [extracellular]
   Genes: KLMA_80005

18205. symport: beta-D-fructose, H+ [e]<=>[c]
   beta-D-fructose [extracellular] + H+ [extracellular] => H+ [cytoplasm] + beta-D-fructose [cytoplasm]
   Genes: KLMA_20638

18206. symport: beta-D-fructose, H+ [e]<=>[c]
   H+ [cytoplasm] + beta-D-fructose [cytoplasm] => beta-D-fructose [extracellular] + H+ [extracellular]
   Genes: KLMA_20638

18207. symport: beta-D-fructose, H+ [e]<=>[c]
   beta-D-fructose [extracellular] + H+ [extracellular] => H+ [cytoplasm] + beta-D-fructose [cytoplasm]
   Genes: KLMA_50363

18208. symport: beta-D-fructose, H+ [e]<=>[c]
   H+ [cytoplasm] + beta-D-fructose [cytoplasm] => beta-D-fructose [extracellular] + H+ [extracellular]
   Genes: KLMA_50363

18209. symport: beta-D-fructose, H+ [e]<=>[c]
   beta-D-fructose [extracellular] + H+ [extracellular] => H+ [cytoplasm] + beta-D-fructose [cytoplasm]
   Genes: KLMA_10545

18210. symport: beta-D-fructose, H+ [e]<=>[c]
   H+ [cytoplasm] + beta-D-fructose [cytoplasm] => beta-D-fructose [extracellular] + H+ [extracellular]
   Genes: KLMA_10545

18211. symport: beta-D-fructose, H+ [e]<=>[c]
   beta-D-fructose [extracellular] + H+ [extracellular] => H+ [cytoplasm] + beta-D-fructose [cytoplasm]
   Genes: KLMA_50364

18212. symport: beta-D-fructose, H+ [e]<=>[c]
   H+ [cytoplasm] + beta-D-fructose [cytoplasm] => beta-D-fructose [extracellular] + H+ [extracellular]
   Genes: KLMA_50364

18213. symport: beta-D-fructose, H+ [e]<=>[c]
   beta-D-fructose [extracellular] + H+ [extracellular] => H+ [cytoplasm] + beta-D-fructose [cytoplasm]
   Genes: KLMA_60507

18214. symport: beta-D-fructose, H+ [e]<=>[c]
   H+ [cytoplasm] + beta-D-fructose [cytoplasm] => beta-D-fructose [extracellular] + H+ [extracellular]
   Genes: KLMA_60507

18215. symport: beta-D-fructose, H+ [e]<=>[c]
   beta-D-fructose [extracellular] + H+ [extracellular] => H+ [cytoplasm] + beta-D-fructose [cytoplasm]
   Genes: KLMA_30607

18216. symport: beta-D-fructose, H+ [e]<=>[c]
   H+ [cytoplasm] + beta-D-fructose [cytoplasm] => beta-D-fructose [extracellular] + H+ [extracellular]
   Genes: KLMA_30607

18217. symport: beta-D-fructose, H+ [e]<=>[c]
   beta-D-fructose [extracellular] + H+ [extracellular] => H+ [cytoplasm] + beta-D-fructose [cytoplasm]
   Genes: KLMA_60180

18218. symport: beta-D-fructose, H+ [e]<=>[c]
   H+ [cytoplasm] + beta-D-fructose [cytoplasm] => beta-D-fructose [extracellular] + H+ [extracellular]
   Genes: KLMA_60180

18219. symport: beta-D-fructose, H+ [e]<=>[c]
   beta-D-fructose [extracellular] + H+ [extracellular] => H+ [cytoplasm] + beta-D-fructose [cytoplasm]
   Genes: KLMA_70145

18220. symport: beta-D-fructose, H+ [e]<=>[c]
   H+ [cytoplasm] + beta-D-fructose [cytoplasm] => beta-D-fructose [extracellular] + H+ [extracellular]
   Genes: KLMA_70145

18221. symport: beta-D-fructose, H+ [e]<=>[c]
   beta-D-fructose [extracellular] + H+ [extracellular] => H+ [cytoplasm] + beta-D-fructose [cytoplasm]
   Genes: KLMA_80101

18222. symport: beta-D-fructose, H+ [e]<=>[c]
   H+ [cytoplasm] + beta-D-fructose [cytoplasm] => beta-D-fructose [extracellular] + H+ [extracellular]
   Genes: KLMA_80101

18223. symport: beta-D-fructose, H+ [e]<=>[c]
   beta-D-fructose [extracellular] + H+ [extracellular] => H+ [cytoplasm] + beta-D-fructose [cytoplasm]
   Genes: KLMA_10546

18224. symport: beta-D-fructose, H+ [e]<=>[c]
   H+ [cytoplasm] + beta-D-fructose [cytoplasm] => beta-D-fructose [extracellular] + H+ [extracellular]
   Genes: KLMA_10546

18225. symport: beta-D-fructose, H+ [e]<=>[c]
   beta-D-fructose [extracellular] + H+ [extracellular] => H+ [cytoplasm] + beta-D-fructose [cytoplasm]
   Genes: KLMA_10547

18226. symport: beta-D-fructose, H+ [e]<=>[c]
   H+ [cytoplasm] + beta-D-fructose [cytoplasm] => beta-D-fructose [extracellular] + H+ [extracellular]
   Genes: KLMA_10547

18227. symport: beta-D-fructose, H+ [e]<=>[c]
   beta-D-fructose [extracellular] + H+ [extracellular] => H+ [cytoplasm] + beta-D-fructose [cytoplasm]
   Genes: KLMA_50032

18228. symport: beta-D-fructose, H+ [e]<=>[c]
   H+ [cytoplasm] + beta-D-fructose [cytoplasm] => beta-D-fructose [extracellular] + H+ [extracellular]
   Genes: KLMA_50032

18229. symport: beta-D-fructose, H+ [e]<=>[c]
   beta-D-fructose [extracellular] + H+ [extracellular] => H+ [cytoplasm] + beta-D-fructose [cytoplasm]
   Genes: KLMA_80389

18230. symport: beta-D-fructose, H+ [e]<=>[c]
   H+ [cytoplasm] + beta-D-fructose [cytoplasm] => beta-D-fructose [extracellular] + H+ [extracellular]
   Genes: KLMA_80389

18231. symport: beta-D-fructose, H+ [e]<=>[c]
   beta-D-fructose [extracellular] + H+ [extracellular] => H+ [cytoplasm] + beta-D-fructose [cytoplasm]
   Genes: KLMA_70003

18232. symport: beta-D-fructose, H+ [e]<=>[c]
   H+ [cytoplasm] + beta-D-fructose [cytoplasm] => beta-D-fructose [extracellular] + H+ [extracellular]
   Genes: KLMA_70003

18233. symport: beta-D-fructose, H+ [e]<=>[c]
   beta-D-fructose [extracellular] + H+ [extracellular] => H+ [cytoplasm] + beta-D-fructose [cytoplasm]
   Genes: KLMA_80273

18234. symport: beta-D-fructose, H+ [e]<=>[c]
   H+ [cytoplasm] + beta-D-fructose [cytoplasm] => beta-D-fructose [extracellular] + H+ [extracellular]
   Genes: KLMA_80273

18235. symport: beta-D-fructose, H+ [e]<=>[c]
   beta-D-fructose [extracellular] + H+ [extracellular] => H+ [cytoplasm] + beta-D-fructose [cytoplasm]
   Genes: KLMA_50360

18236. symport: beta-D-fructose, H+ [e]<=>[c]
   H+ [cytoplasm] + beta-D-fructose [cytoplasm] => beta-D-fructose [extracellular] + H+ [extracellular]
   Genes: KLMA_50360

18237. symport: beta-D-fructose, H+ [e]<=>[c]
   beta-D-fructose [extracellular] + H+ [extracellular] => H+ [cytoplasm] + beta-D-fructose [cytoplasm]
   Genes: KLMA_50361

18238. symport: beta-D-fructose, H+ [e]<=>[c]
   H+ [cytoplasm] + beta-D-fructose [cytoplasm] => beta-D-fructose [extracellular] + H+ [extracellular]
   Genes: KLMA_50361

18239. antiport: beta-D-fructose vs urate [e]<=>[c]
   beta-D-fructose [extracellular] + urate [cytoplasm] => beta-D-fructose [cytoplasm] + urate [extracellular]
   Genes: KLMA_20402

18240. symport: H+, urate [e]=>[c]
   H+ [extracellular] + urate [extracellular] => H+ [cytoplasm] + urate [cytoplasm]
   Genes: KLMA_20462

18241. antiport: beta-D-fructose vs urate [e]<=>[c]
   beta-D-fructose [extracellular] + urate [cytoplasm] => beta-D-fructose [cytoplasm] + urate [extracellular]
   Genes: KLMA_20580

18242. antiport: beta-D-fructose vs urate [e]<=>[c]
   beta-D-fructose [cytoplasm] + urate [extracellular] => beta-D-fructose [extracellular] + urate [cytoplasm]
   Genes: KLMA_20402

18243. antiport: beta-D-fructose vs urate [e]<=>[c]
   beta-D-fructose [extracellular] + urate [cytoplasm] => beta-D-fructose [cytoplasm] + urate [extracellular]
   Genes: KLMA_50363

18244. antiport: beta-D-fructose vs urate [e]<=>[c]
   beta-D-fructose [cytoplasm] + urate [extracellular] => beta-D-fructose [extracellular] + urate [cytoplasm]
   Genes: KLMA_20580

18245. antiport: beta-D-fructose vs urate [e]<=>[c]
   beta-D-fructose [extracellular] + urate [cytoplasm] => beta-D-fructose [cytoplasm] + urate [extracellular]
   Genes: KLMA_50364

18246. antiport: beta-D-fructose vs urate [e]<=>[c]
   beta-D-fructose [cytoplasm] + urate [extracellular] => beta-D-fructose [extracellular] + urate [cytoplasm]
   Genes: KLMA_50363

18247. antiport: beta-D-fructose vs urate [e]<=>[c]
   beta-D-fructose [extracellular] + urate [cytoplasm] => beta-D-fructose [cytoplasm] + urate [extracellular]
   Genes: KLMA_30607

18248. antiport: beta-D-fructose vs urate [e]<=>[c]
   beta-D-fructose [cytoplasm] + urate [extracellular] => beta-D-fructose [extracellular] + urate [cytoplasm]
   Genes: KLMA_50364

18249. antiport: beta-D-fructose vs urate [e]<=>[c]
   beta-D-fructose [extracellular] + urate [cytoplasm] => beta-D-fructose [cytoplasm] + urate [extracellular]
   Genes: KLMA_60180

18250. antiport: beta-D-fructose vs urate [e]<=>[c]
   beta-D-fructose [cytoplasm] + urate [extracellular] => beta-D-fructose [extracellular] + urate [cytoplasm]
   Genes: KLMA_30607

18251. antiport: beta-D-fructose vs urate [e]<=>[c]
   beta-D-fructose [extracellular] + urate [cytoplasm] => beta-D-fructose [cytoplasm] + urate [extracellular]
   Genes: KLMA_70145

18252. antiport: beta-D-fructose vs urate [e]<=>[c]
   beta-D-fructose [cytoplasm] + urate [extracellular] => beta-D-fructose [extracellular] + urate [cytoplasm]
   Genes: KLMA_60180

18253. antiport: beta-D-fructose vs urate [e]<=>[c]
   beta-D-fructose [extracellular] + urate [cytoplasm] => beta-D-fructose [cytoplasm] + urate [extracellular]
   Genes: KLMA_10545

18254. antiport: beta-D-fructose vs urate [e]<=>[c]
   beta-D-fructose [cytoplasm] + urate [extracellular] => beta-D-fructose [extracellular] + urate [cytoplasm]
   Genes: KLMA_70145

18255. antiport: beta-D-fructose vs urate [e]<=>[c]
   beta-D-fructose [extracellular] + urate [cytoplasm] => beta-D-fructose [cytoplasm] + urate [extracellular]
   Genes: KLMA_10546

18256. antiport: beta-D-fructose vs urate [e]<=>[c]
   beta-D-fructose [cytoplasm] + urate [extracellular] => beta-D-fructose [extracellular] + urate [cytoplasm]
   Genes: KLMA_10545

18257. antiport: beta-D-fructose vs urate [e]<=>[c]
   beta-D-fructose [extracellular] + urate [cytoplasm] => beta-D-fructose [cytoplasm] + urate [extracellular]
   Genes: KLMA_10547

18258. antiport: beta-D-fructose vs urate [e]<=>[c]
   beta-D-fructose [cytoplasm] + urate [extracellular] => beta-D-fructose [extracellular] + urate [cytoplasm]
   Genes: KLMA_10546

18259. antiport: beta-D-fructose vs urate [e]<=>[c]
   beta-D-fructose [extracellular] + urate [cytoplasm] => beta-D-fructose [cytoplasm] + urate [extracellular]
   Genes: KLMA_50032

18260. antiport: beta-D-fructose vs urate [e]<=>[c]
   beta-D-fructose [cytoplasm] + urate [extracellular] => beta-D-fructose [extracellular] + urate [cytoplasm]
   Genes: KLMA_10547

18261. antiport: beta-D-fructose vs urate [e]<=>[c]
   beta-D-fructose [extracellular] + urate [cytoplasm] => beta-D-fructose [cytoplasm] + urate [extracellular]
   Genes: KLMA_80389

18262. antiport: beta-D-fructose vs urate [e]<=>[c]
   beta-D-fructose [cytoplasm] + urate [extracellular] => beta-D-fructose [extracellular] + urate [cytoplasm]
   Genes: KLMA_50032

18263. antiport: beta-D-fructose vs urate [e]<=>[c]
   beta-D-fructose [extracellular] + urate [cytoplasm] => beta-D-fructose [cytoplasm] + urate [extracellular]
   Genes: KLMA_80273

18264. antiport: beta-D-fructose vs urate [e]<=>[c]
   beta-D-fructose [cytoplasm] + urate [extracellular] => beta-D-fructose [extracellular] + urate [cytoplasm]
   Genes: KLMA_80389

18265. antiport: beta-D-fructose vs urate [e]<=>[c]
   beta-D-fructose [extracellular] + urate [cytoplasm] => beta-D-fructose [cytoplasm] + urate [extracellular]
   Genes: KLMA_50360

18266. antiport: beta-D-fructose vs urate [e]<=>[c]
   beta-D-fructose [cytoplasm] + urate [extracellular] => beta-D-fructose [extracellular] + urate [cytoplasm]
   Genes: KLMA_80273

18267. antiport: beta-D-fructose vs urate [e]<=>[c]
   beta-D-fructose [extracellular] + urate [cytoplasm] => beta-D-fructose [cytoplasm] + urate [extracellular]
   Genes: KLMA_50361

18268. antiport: beta-D-fructose vs urate [e]<=>[c]
   beta-D-fructose [cytoplasm] + urate [extracellular] => beta-D-fructose [extracellular] + urate [cytoplasm]
   Genes: KLMA_50360

18269. antiport: beta-D-fructose vs urate [e]<=>[c]
   beta-D-fructose [extracellular] + urate [cytoplasm] => beta-D-fructose [cytoplasm] + urate [extracellular]
   Genes: KLMA_50362

18270. antiport: beta-D-fructose vs urate [e]<=>[c]
   beta-D-fructose [cytoplasm] + urate [extracellular] => beta-D-fructose [extracellular] + urate [cytoplasm]
   Genes: KLMA_50361

18271. antiport: D-fructose vs urate [e]<=>[c]
   D-fructose [extracellular] + urate [cytoplasm] => D-fructose [cytoplasm] + urate [extracellular]
   Genes: KLMA_20402

18272. symport: D-fructose, H+ [e]<=>[c]
   H+ [cytoplasm] + D-fructose [cytoplasm] => D-fructose [extracellular] + H+ [extracellular]
   Genes: KLMA_50362

18273. symport: D-fructose, H+ [e]<=>[c]
   D-fructose [extracellular] + H+ [extracellular] => H+ [cytoplasm] + D-fructose [cytoplasm]
   Genes: KLMA_50362

18274. symport: D-fructose, H+ [e]<=>[c]
   H+ [cytoplasm] + D-fructose [cytoplasm] => D-fructose [extracellular] + H+ [extracellular]
   Genes: KLMA_20402

18275. symport: D-fructose, H+ [e]<=>[c]
   D-fructose [extracellular] + H+ [extracellular] => H+ [cytoplasm] + D-fructose [cytoplasm]
   Genes: KLMA_20402

18276. symport: D-fructose, H+ [e]<=>[c]
   H+ [cytoplasm] + D-fructose [cytoplasm] => D-fructose [extracellular] + H+ [extracellular]
   Genes: KLMA_20580

18277. symport: D-fructose, H+ [e]<=>[c]
   D-fructose [extracellular] + H+ [extracellular] => H+ [cytoplasm] + D-fructose [cytoplasm]
   Genes: KLMA_20580

18278. symport: D-fructose, H+ [e]<=>[c]
   H+ [cytoplasm] + D-fructose [cytoplasm] => D-fructose [extracellular] + H+ [extracellular]
   Genes: KLMA_70050

18279. symport: D-fructose, H+ [e]<=>[c]
   D-fructose [extracellular] + H+ [extracellular] => H+ [cytoplasm] + D-fructose [cytoplasm]
   Genes: KLMA_70050

18280. symport: D-fructose, H+ [e]<=>[c]
   H+ [cytoplasm] + D-fructose [cytoplasm] => D-fructose [extracellular] + H+ [extracellular]
   Genes: KLMA_20830

18281. symport: D-fructose, H+ [e]<=>[c]
   D-fructose [extracellular] + H+ [extracellular] => H+ [cytoplasm] + D-fructose [cytoplasm]
   Genes: KLMA_20830

18282. symport: D-fructose, H+ [e]<=>[c]
   H+ [cytoplasm] + D-fructose [cytoplasm] => D-fructose [extracellular] + H+ [extracellular]
   Genes: KLMA_30010

18283. symport: D-fructose, H+ [e]<=>[c]
   D-fructose [extracellular] + H+ [extracellular] => H+ [cytoplasm] + D-fructose [cytoplasm]
   Genes: KLMA_30010

18284. symport: D-fructose, H+ [e]<=>[c]
   H+ [cytoplasm] + D-fructose [cytoplasm] => D-fructose [extracellular] + H+ [extracellular]
   Genes: KLMA_30728

18285. symport: D-fructose, H+ [e]<=>[c]
   D-fructose [extracellular] + H+ [extracellular] => H+ [cytoplasm] + D-fructose [cytoplasm]
   Genes: KLMA_30728

18286. symport: D-fructose, H+ [e]<=>[c]
   H+ [cytoplasm] + D-fructose [cytoplasm] => D-fructose [extracellular] + H+ [extracellular]
   Genes: KLMA_80005

18287. symport: D-fructose, H+ [e]<=>[c]
   D-fructose [extracellular] + H+ [extracellular] => H+ [cytoplasm] + D-fructose [cytoplasm]
   Genes: KLMA_80005

18288. symport: D-fructose, H+ [e]<=>[c]
   H+ [cytoplasm] + D-fructose [cytoplasm] => D-fructose [extracellular] + H+ [extracellular]
   Genes: KLMA_20638

18289. symport: D-fructose, H+ [e]<=>[c]
   D-fructose [extracellular] + H+ [extracellular] => H+ [cytoplasm] + D-fructose [cytoplasm]
   Genes: KLMA_20638

18290. symport: D-fructose, H+ [e]<=>[c]
   H+ [cytoplasm] + D-fructose [cytoplasm] => D-fructose [extracellular] + H+ [extracellular]
   Genes: KLMA_50363

18291. symport: D-fructose, H+ [e]<=>[c]
   D-fructose [extracellular] + H+ [extracellular] => H+ [cytoplasm] + D-fructose [cytoplasm]
   Genes: KLMA_50363

18292. symport: D-fructose, H+ [e]<=>[c]
   H+ [cytoplasm] + D-fructose [cytoplasm] => D-fructose [extracellular] + H+ [extracellular]
   Genes: KLMA_10545

18293. symport: D-fructose, H+ [e]<=>[c]
   D-fructose [extracellular] + H+ [extracellular] => H+ [cytoplasm] + D-fructose [cytoplasm]
   Genes: KLMA_10545

18294. symport: D-fructose, H+ [e]<=>[c]
   H+ [cytoplasm] + D-fructose [cytoplasm] => D-fructose [extracellular] + H+ [extracellular]
   Genes: KLMA_50364

18295. symport: D-fructose, H+ [e]<=>[c]
   D-fructose [extracellular] + H+ [extracellular] => H+ [cytoplasm] + D-fructose [cytoplasm]
   Genes: KLMA_50364

18296. symport: D-fructose, H+ [e]<=>[c]
   H+ [cytoplasm] + D-fructose [cytoplasm] => D-fructose [extracellular] + H+ [extracellular]
   Genes: KLMA_60507

18297. symport: D-fructose, H+ [e]<=>[c]
   D-fructose [extracellular] + H+ [extracellular] => H+ [cytoplasm] + D-fructose [cytoplasm]
   Genes: KLMA_60507

18298. symport: D-fructose, H+ [e]<=>[c]
   H+ [cytoplasm] + D-fructose [cytoplasm] => D-fructose [extracellular] + H+ [extracellular]
   Genes: KLMA_30607

18299. symport: D-fructose, H+ [e]<=>[c]
   D-fructose [extracellular] + H+ [extracellular] => H+ [cytoplasm] + D-fructose [cytoplasm]
   Genes: KLMA_30607

18300. symport: D-fructose, H+ [e]<=>[c]
   H+ [cytoplasm] + D-fructose [cytoplasm] => D-fructose [extracellular] + H+ [extracellular]
   Genes: KLMA_60180

18301. symport: D-fructose, H+ [e]<=>[c]
   D-fructose [extracellular] + H+ [extracellular] => H+ [cytoplasm] + D-fructose [cytoplasm]
   Genes: KLMA_60180

18302. symport: D-fructose, H+ [e]<=>[c]
   H+ [cytoplasm] + D-fructose [cytoplasm] => D-fructose [extracellular] + H+ [extracellular]
   Genes: KLMA_70145

18303. symport: D-fructose, H+ [e]<=>[c]
   D-fructose [extracellular] + H+ [extracellular] => H+ [cytoplasm] + D-fructose [cytoplasm]
   Genes: KLMA_70145

18304. symport: D-fructose, H+ [e]<=>[c]
   H+ [cytoplasm] + D-fructose [cytoplasm] => D-fructose [extracellular] + H+ [extracellular]
   Genes: KLMA_80101

18305. symport: D-fructose, H+ [e]<=>[c]
   D-fructose [extracellular] + H+ [extracellular] => H+ [cytoplasm] + D-fructose [cytoplasm]
   Genes: KLMA_80101

18306. symport: D-fructose, H+ [e]<=>[c]
   H+ [cytoplasm] + D-fructose [cytoplasm] => D-fructose [extracellular] + H+ [extracellular]
   Genes: KLMA_10546

18307. symport: D-fructose, H+ [e]<=>[c]
   D-fructose [extracellular] + H+ [extracellular] => H+ [cytoplasm] + D-fructose [cytoplasm]
   Genes: KLMA_10546

18308. symport: D-fructose, H+ [e]<=>[c]
   H+ [cytoplasm] + D-fructose [cytoplasm] => D-fructose [extracellular] + H+ [extracellular]
   Genes: KLMA_10547

18309. symport: D-fructose, H+ [e]<=>[c]
   D-fructose [extracellular] + H+ [extracellular] => H+ [cytoplasm] + D-fructose [cytoplasm]
   Genes: KLMA_10547

18310. symport: D-fructose, H+ [e]<=>[c]
   H+ [cytoplasm] + D-fructose [cytoplasm] => D-fructose [extracellular] + H+ [extracellular]
   Genes: KLMA_50032

18311. symport: D-fructose, H+ [e]<=>[c]
   D-fructose [extracellular] + H+ [extracellular] => H+ [cytoplasm] + D-fructose [cytoplasm]
   Genes: KLMA_50032

18312. symport: D-fructose, H+ [e]<=>[c]
   H+ [cytoplasm] + D-fructose [cytoplasm] => D-fructose [extracellular] + H+ [extracellular]
   Genes: KLMA_80389

18313. symport: D-fructose, H+ [e]<=>[c]
   D-fructose [extracellular] + H+ [extracellular] => H+ [cytoplasm] + D-fructose [cytoplasm]
   Genes: KLMA_80389

18314. symport: D-fructose, H+ [e]<=>[c]
   H+ [cytoplasm] + D-fructose [cytoplasm] => D-fructose [extracellular] + H+ [extracellular]
   Genes: KLMA_70003

18315. symport: D-fructose, H+ [e]<=>[c]
   D-fructose [extracellular] + H+ [extracellular] => H+ [cytoplasm] + D-fructose [cytoplasm]
   Genes: KLMA_70003

18316. symport: D-fructose, H+ [e]<=>[c]
   H+ [cytoplasm] + D-fructose [cytoplasm] => D-fructose [extracellular] + H+ [extracellular]
   Genes: KLMA_80273

18317. symport: D-fructose, H+ [e]<=>[c]
   D-fructose [extracellular] + H+ [extracellular] => H+ [cytoplasm] + D-fructose [cytoplasm]
   Genes: KLMA_80273

18318. symport: D-fructose, H+ [e]<=>[c]
   H+ [cytoplasm] + D-fructose [cytoplasm] => D-fructose [extracellular] + H+ [extracellular]
   Genes: KLMA_50360

18319. symport: D-fructose, H+ [e]<=>[c]
   D-fructose [extracellular] + H+ [extracellular] => H+ [cytoplasm] + D-fructose [cytoplasm]
   Genes: KLMA_50360

18320. symport: D-fructose, H+ [e]<=>[c]
   H+ [cytoplasm] + D-fructose [cytoplasm] => D-fructose [extracellular] + H+ [extracellular]
   Genes: KLMA_50361

18321. symport: D-fructose, H+ [e]<=>[c]
   D-fructose [extracellular] + H+ [extracellular] => H+ [cytoplasm] + D-fructose [cytoplasm]
   Genes: KLMA_50361

18322. antiport: D-fructose vs urate [e]<=>[c]
   D-fructose [cytoplasm] + urate [extracellular] => D-fructose [extracellular] + urate [cytoplasm]
   Genes: KLMA_20402

18323. antiport: D-fructose vs urate [e]<=>[c]
   D-fructose [extracellular] + urate [cytoplasm] => D-fructose [cytoplasm] + urate [extracellular]
   Genes: KLMA_20580

18324. antiport: D-fructose vs urate [e]<=>[c]
   D-fructose [cytoplasm] + urate [extracellular] => D-fructose [extracellular] + urate [cytoplasm]
   Genes: KLMA_20580

18325. antiport: D-fructose vs urate [e]<=>[c]
   D-fructose [extracellular] + urate [cytoplasm] => D-fructose [cytoplasm] + urate [extracellular]
   Genes: KLMA_50363

18326. antiport: D-fructose vs urate [e]<=>[c]
   D-fructose [cytoplasm] + urate [extracellular] => D-fructose [extracellular] + urate [cytoplasm]
   Genes: KLMA_50363

18327. antiport: D-fructose vs urate [e]<=>[c]
   D-fructose [extracellular] + urate [cytoplasm] => D-fructose [cytoplasm] + urate [extracellular]
   Genes: KLMA_50364

18328. antiport: D-fructose vs urate [e]<=>[c]
   D-fructose [cytoplasm] + urate [extracellular] => D-fructose [extracellular] + urate [cytoplasm]
   Genes: KLMA_50364

18329. antiport: D-fructose vs urate [e]<=>[c]
   D-fructose [extracellular] + urate [cytoplasm] => D-fructose [cytoplasm] + urate [extracellular]
   Genes: KLMA_30607

18330. antiport: D-fructose vs urate [e]<=>[c]
   D-fructose [cytoplasm] + urate [extracellular] => D-fructose [extracellular] + urate [cytoplasm]
   Genes: KLMA_30607

18331. antiport: D-fructose vs urate [e]<=>[c]
   D-fructose [extracellular] + urate [cytoplasm] => D-fructose [cytoplasm] + urate [extracellular]
   Genes: KLMA_60180

18332. antiport: D-fructose vs urate [e]<=>[c]
   D-fructose [cytoplasm] + urate [extracellular] => D-fructose [extracellular] + urate [cytoplasm]
   Genes: KLMA_60180

18333. antiport: D-fructose vs urate [e]<=>[c]
   D-fructose [extracellular] + urate [cytoplasm] => D-fructose [cytoplasm] + urate [extracellular]
   Genes: KLMA_70145

18334. antiport: D-fructose vs urate [e]<=>[c]
   D-fructose [cytoplasm] + urate [extracellular] => D-fructose [extracellular] + urate [cytoplasm]
   Genes: KLMA_70145

18335. antiport: D-fructose vs urate [e]<=>[c]
   D-fructose [extracellular] + urate [cytoplasm] => D-fructose [cytoplasm] + urate [extracellular]
   Genes: KLMA_10545

18336. antiport: D-fructose vs urate [e]<=>[c]
   D-fructose [cytoplasm] + urate [extracellular] => D-fructose [extracellular] + urate [cytoplasm]
   Genes: KLMA_10545

18337. antiport: D-fructose vs urate [e]<=>[c]
   D-fructose [extracellular] + urate [cytoplasm] => D-fructose [cytoplasm] + urate [extracellular]
   Genes: KLMA_10546

18338. antiport: D-fructose vs urate [e]<=>[c]
   D-fructose [cytoplasm] + urate [extracellular] => D-fructose [extracellular] + urate [cytoplasm]
   Genes: KLMA_10546

18339. antiport: D-fructose vs urate [e]<=>[c]
   D-fructose [extracellular] + urate [cytoplasm] => D-fructose [cytoplasm] + urate [extracellular]
   Genes: KLMA_10547

18340. antiport: D-fructose vs urate [e]<=>[c]
   D-fructose [cytoplasm] + urate [extracellular] => D-fructose [extracellular] + urate [cytoplasm]
   Genes: KLMA_10547

18341. antiport: D-fructose vs urate [e]<=>[c]
   D-fructose [extracellular] + urate [cytoplasm] => D-fructose [cytoplasm] + urate [extracellular]
   Genes: KLMA_50032

18342. antiport: D-fructose vs urate [e]<=>[c]
   D-fructose [cytoplasm] + urate [extracellular] => D-fructose [extracellular] + urate [cytoplasm]
   Genes: KLMA_50032

18343. antiport: D-fructose vs urate [e]<=>[c]
   D-fructose [extracellular] + urate [cytoplasm] => D-fructose [cytoplasm] + urate [extracellular]
   Genes: KLMA_80389

18344. antiport: D-fructose vs urate [e]<=>[c]
   D-fructose [cytoplasm] + urate [extracellular] => D-fructose [extracellular] + urate [cytoplasm]
   Genes: KLMA_80389

18345. antiport: D-fructose vs urate [e]<=>[c]
   D-fructose [extracellular] + urate [cytoplasm] => D-fructose [cytoplasm] + urate [extracellular]
   Genes: KLMA_80273

18346. antiport: D-fructose vs urate [e]<=>[c]
   D-fructose [cytoplasm] + urate [extracellular] => D-fructose [extracellular] + urate [cytoplasm]
   Genes: KLMA_80273

18347. antiport: D-fructose vs urate [e]<=>[c]
   D-fructose [extracellular] + urate [cytoplasm] => D-fructose [cytoplasm] + urate [extracellular]
   Genes: KLMA_50360

18348. antiport: D-fructose vs urate [e]<=>[c]
   D-fructose [cytoplasm] + urate [extracellular] => D-fructose [extracellular] + urate [cytoplasm]
   Genes: KLMA_50360

18349. antiport: D-fructose vs urate [e]<=>[c]
   D-fructose [extracellular] + urate [cytoplasm] => D-fructose [cytoplasm] + urate [extracellular]
   Genes: KLMA_50361

18350. antiport: D-fructose vs urate [e]<=>[c]
   D-fructose [cytoplasm] + urate [extracellular] => D-fructose [extracellular] + urate [cytoplasm]
   Genes: KLMA_50361

18351. antiport: D-fructose vs urate [e]<=>[c]
   D-fructose [extracellular] + urate [cytoplasm] => D-fructose [cytoplasm] + urate [extracellular]
   Genes: KLMA_50362

18352. antiport: D-fructose vs urate [e]<=>[c]
   D-fructose [cytoplasm] + urate [extracellular] => D-fructose [extracellular] + urate [cytoplasm]
   Genes: KLMA_50362

18353. diffusion: D-fructose [e]<=>[c]
   D-fructose [extracellular] => D-fructose [cytoplasm]
   Genes: KLMA_50362

18354. diffusion: D-fructose [e]<=>[c]
   D-fructose [cytoplasm] => D-fructose [extracellular]
   Genes: KLMA_50362

18355. diffusion: D-fructose [e]<=>[c]
   D-fructose [extracellular] => D-fructose [cytoplasm]
   Genes: KLMA_20402

18356. diffusion: D-fructose [e]<=>[c]
   D-fructose [cytoplasm] => D-fructose [extracellular]
   Genes: KLMA_20402

18357. diffusion: D-fructose [e]<=>[c]
   D-fructose [extracellular] => D-fructose [cytoplasm]
   Genes: KLMA_20580

18358. diffusion: D-fructose [e]<=>[c]
   D-fructose [cytoplasm] => D-fructose [extracellular]
   Genes: KLMA_20580

18359. diffusion: D-fructose [e]<=>[c]
   D-fructose [extracellular] => D-fructose [cytoplasm]
   Genes: KLMA_70050

18360. diffusion: D-fructose [e]<=>[c]
   D-fructose [cytoplasm] => D-fructose [extracellular]
   Genes: KLMA_70050

18361. diffusion: D-fructose [e]<=>[c]
   D-fructose [extracellular] => D-fructose [cytoplasm]
   Genes: KLMA_20830

18362. diffusion: D-fructose [e]<=>[c]
   D-fructose [cytoplasm] => D-fructose [extracellular]
   Genes: KLMA_20830

18363. diffusion: D-fructose [e]<=>[c]
   D-fructose [extracellular] => D-fructose [cytoplasm]
   Genes: KLMA_30010

18364. diffusion: D-fructose [e]<=>[c]
   D-fructose [cytoplasm] => D-fructose [extracellular]
   Genes: KLMA_30010

18365. diffusion: D-fructose [e]<=>[c]
   D-fructose [extracellular] => D-fructose [cytoplasm]
   Genes: KLMA_30728

18366. diffusion: D-fructose [e]<=>[c]
   D-fructose [cytoplasm] => D-fructose [extracellular]
   Genes: KLMA_30728

18367. diffusion: D-fructose [e]<=>[c]
   D-fructose [extracellular] => D-fructose [cytoplasm]
   Genes: KLMA_80005

18368. diffusion: D-fructose [e]<=>[c]
   D-fructose [cytoplasm] => D-fructose [extracellular]
   Genes: KLMA_80005

18369. diffusion: D-fructose [e]<=>[c]
   D-fructose [extracellular] => D-fructose [cytoplasm]
   Genes: KLMA_20638

18370. diffusion: D-fructose [e]<=>[c]
   D-fructose [cytoplasm] => D-fructose [extracellular]
   Genes: KLMA_20638

18371. diffusion: D-fructose [e]<=>[c]
   D-fructose [extracellular] => D-fructose [cytoplasm]
   Genes: KLMA_50363

18372. diffusion: D-fructose [e]<=>[c]
   D-fructose [cytoplasm] => D-fructose [extracellular]
   Genes: KLMA_50363

18373. diffusion: D-fructose [e]<=>[c]
   D-fructose [extracellular] => D-fructose [cytoplasm]
   Genes: KLMA_10545

18374. diffusion: D-fructose [e]<=>[c]
   D-fructose [cytoplasm] => D-fructose [extracellular]
   Genes: KLMA_10545

18375. diffusion: D-fructose [e]<=>[c]
   D-fructose [extracellular] => D-fructose [cytoplasm]
   Genes: KLMA_50364

18376. diffusion: D-fructose [e]<=>[c]
   D-fructose [cytoplasm] => D-fructose [extracellular]
   Genes: KLMA_50364

18377. diffusion: D-fructose [e]<=>[c]
   D-fructose [extracellular] => D-fructose [cytoplasm]
   Genes: KLMA_60507

18378. diffusion: D-fructose [e]<=>[c]
   D-fructose [cytoplasm] => D-fructose [extracellular]
   Genes: KLMA_60507

18379. diffusion: D-fructose [e]<=>[c]
   D-fructose [extracellular] => D-fructose [cytoplasm]
   Genes: KLMA_30607

18380. diffusion: D-fructose [e]<=>[c]
   D-fructose [cytoplasm] => D-fructose [extracellular]
   Genes: KLMA_30607

18381. diffusion: D-fructose [e]<=>[c]
   D-fructose [extracellular] => D-fructose [cytoplasm]
   Genes: KLMA_60180

18382. diffusion: D-fructose [e]<=>[c]
   D-fructose [cytoplasm] => D-fructose [extracellular]
   Genes: KLMA_60180

Subsystem: Transport